Amino acids and related molecules in an organism or community that the file does not name
Subsystem of SRR9206338.asm1 (Gibbons-Lab/2021_microbiome_course_data), a genome-scale metabolic model of an organism or community that the file does not name. It holds 13 reactions and 12 genes.
The model file names no subsystems; reactions are grouped by the subsystem or pathway that their identifiers have in BiGG, VMH, KEGG or MetaCyc, so a group may be only a fragment of its pathway.

1. Dihydroxy acid dehydratase  2 3 dihydroxy 3 methylpentanoate (DHAD3)
   (R)-2,3-Dihydroxy-3-methylpentanoate => R 2 Oxo 3 methylpentanoate + H2O  (cytosol)
   Genes: k141_31_31

2. Isoleucine dehydrogenase (ILEDHr), EC 1.4.1.20, 1.4.1.9
   H2O + L-Isoleucine + NAD+ <=> R 2 Oxo 3 methylpentanoate + H+ + NADH + Ammonium  (cytosol)

3. Imidazole glycerol 3 phosphate synthase (IG3PS_1), EC 2.4.2.-, 4.1.3.-
   L-Glutamine + 5-[(5-phospho-1-deoxyribulos-1-ylamino)methylideneamino]-1-(5-phosphoribosyl)imidazole-4-carboxamide => 5-Amino-1-(5-Phospho-D-ribosyl)imidazole-4-carboxamide + D-erythro-1-(Imidazol-4-yl)glycerol 3-phosphate + L-Glutamate + H+  (cytosol)
   Genes: k141_38_34 or (k141_38_32 and k141_38_34)

4. Imidazoleglycerol phosphate dehydratase (IGPDH_1), EC 4.2.1.19
   D-erythro-1-(Imidazol-4-yl)glycerol 3-phosphate => H2O + 3-(Imidazol-4-yl)-2-oxopropyl phosphate  (cytosol)
   Genes: k141_38_31

5. Histidinol phosphate transaminase (HSTPTr), EC 2.6.1.9
   L-Glutamate + 3-(Imidazol-4-yl)-2-oxopropyl phosphate <=> 2-Oxoglutarate + L-Histidinol phosphate  (cytosol)
   Genes: k141_38_30

6. Ornithine transaminase (ORNTA_1), EC 2.6.1.13
   2-Oxoglutarate + L Ornithine => L-Glutamate 5-semialdehyde + L-Glutamate  (cytosol)
   Genes: k141_46_13

7. Imidazolonepropionase (IZPN_1), EC 3.5.2.7
   4-Imidazolone-5-propanoate + H2O => N-Formimidoyl-L-glutamate  (cytosol)
   Genes: k141_49_16

8. Ornithine carbamoyltransferase (OCBT_1), EC 2.1.3.3
   Carbamoyl phosphate + L Ornithine <=> L-Citrulline + H+ + Phosphate  (cytosol)
   Genes: k141_21_103

9. Phosphoribosyl AMP cyclohydrolase (PRAMPC_1), EC 3.5.4.19
   H2O + 1-(5-Phosphoribosyl)-AMP => 1-(5-Phosphoribosyl)-5-[(5-phosphoribosylamino)methylideneamino]imidazole-4-carboxamide  (cytosol)
   Genes: k141_38_35

10. Tryptophanase  L cysteine (TRPAS1), EC 4.4.1.1, 4.4.1.28, 4.4.1.8
   L-Cysteine + H2O => Hydrogen sulfide + Ammonium + Pyruvate  (cytosol)
   Genes: k141_19_100

11. 2 keto 4 methylthiobutyrate transamination (UNK5)
   2-keto-4-methylthiobutyrate + L-Aspartate => L-Methionine + Oxaloacetate  (cytosol)
   Genes: k141_49_40

12. L methionine S oxide reductase  H2O2 (METSR_S2)
   Hydrogen peroxide + L-Methionine => H2O + L Methionine S oxide  (cytosol)
   Genes: k141_49_17

13. L methionine S oxide reductase  trdrd (METSR_S1), EC 1.8.4.13, 1.8.4.14
   L Methionine S oxide + Reduced thioredoxin => H2O + L-Methionine + Oxidized thioredoxin  (cytosol)
   Genes: k141_49_17